alpha-Linolenic acid metabolism in Agrobacterium radiobacter (strain K84 / ATCC BAA-868)
Subsystem of Path2Models BMID000000141141, a genome-scale metabolic model of Agrobacterium radiobacter (strain K84 / ATCC BAA-868). It holds 10 reactions and 18 genes.
The model assigns no subsystems; reactions are grouped by the KEGG pathway of their KEGG reaction, so a group may be only a fragment of its pathway. Arrows are two-way because the pipeline did not curate directions.

1. R07889 (MNXR17648_i), EC 4.2.1.17, 4.2.1.74
   H2O + OPC8-trans-2-enoyl-CoA <-> OPC8-3-hydroxyacyl-CoA  (intracellular)
   Genes: MetaCyc_GHU8_3945_MONOMER or MetaCyc_GHU8_4962_MONOMER or MetaCyc_GHU8_6097_MONOMER or MetaCyc_GHU8_473_MONOMER or MetaCyc_GHU8_647_MONOMER or MetaCyc_GHU8_921_MONOMER or MetaCyc_GHU8_1065_MONOMER or MetaCyc_GHU8_1705_MONOMER or MetaCyc_GHU8_2480_MONOMER or MetaCyc_GHU8_2481_MONOMER

2. R07890 (MNXR17649_i), EC 1.1.1.211, 1.1.1.35
   H(+) + NADH(2-) + OPC8-3-ketoacyl-CoA <-> OPC8-3-hydroxyacyl-CoA + NAD(+)  (intracellular)
   Genes: MetaCyc_GHU8_4961_MONOMER or MetaCyc_GHU8_5617_MONOMER or MetaCyc_GHU8_2770_MONOMER or MetaCyc_GHU8_3247_MONOMER

3. R07894 (MNXR17653_i), EC 1.1.1.211, 1.1.1.35
   H(+) + NADH(2-) + OPC6-3-ketoacyl-CoA <-> OPC6-3-hydroxyacyl-CoA + NAD(+)  (intracellular)
   Genes: MetaCyc_GHU8_4961_MONOMER or MetaCyc_GHU8_5617_MONOMER or MetaCyc_GHU8_2770_MONOMER or MetaCyc_GHU8_3247_MONOMER

4. R07893 (MNXR17652_i), EC 4.2.1.17, 4.2.1.74
   H2O + OPC6-trans-2-enoyl-CoA <-> OPC6-3-hydroxyacyl-CoA  (intracellular)
   Genes: MetaCyc_GHU8_3945_MONOMER or MetaCyc_GHU8_4962_MONOMER or MetaCyc_GHU8_6097_MONOMER or MetaCyc_GHU8_473_MONOMER or MetaCyc_GHU8_647_MONOMER or MetaCyc_GHU8_921_MONOMER or MetaCyc_GHU8_1065_MONOMER or MetaCyc_GHU8_1705_MONOMER or MetaCyc_GHU8_2480_MONOMER or MetaCyc_GHU8_2481_MONOMER

5. R07898 (MNXR17657_i), EC 1.1.1.211, 1.1.1.35
   H(+) + NADH(2-) + OPC4-3-ketoacyl-CoA <-> OPC4-3-hydroxyacyl-CoA + NAD(+)  (intracellular)
   Genes: MetaCyc_GHU8_4961_MONOMER or MetaCyc_GHU8_5617_MONOMER or MetaCyc_GHU8_2770_MONOMER or MetaCyc_GHU8_3247_MONOMER

6. R07897 (MNXR17656_i), EC 4.2.1.17, 4.2.1.74
   H2O + OPC4-trans-2-enoyl-CoA <-> OPC4-3-hydroxyacyl-CoA  (intracellular)
   Genes: MetaCyc_GHU8_3945_MONOMER or MetaCyc_GHU8_4962_MONOMER or MetaCyc_GHU8_6097_MONOMER or MetaCyc_GHU8_473_MONOMER or MetaCyc_GHU8_647_MONOMER or MetaCyc_GHU8_921_MONOMER or MetaCyc_GHU8_1065_MONOMER or MetaCyc_GHU8_1705_MONOMER or MetaCyc_GHU8_2480_MONOMER or MetaCyc_GHU8_2481_MONOMER

7. R07891 (MNXR17650_i), EC 2.3.1.16
   CoA + OPC8-3-ketoacyl-CoA <-> acetyl-CoA(4-) + OPC6-CoA  (intracellular)
   Genes: MetaCyc_GHU8_5795_MONOMER

8. R07895 (MNXR17654_i), EC 2.3.1.16
   CoA + OPC6-3-ketoacyl-CoA <-> acetyl-CoA(4-) + OPC4-CoA  (intracellular)
   Genes: MetaCyc_GHU8_5795_MONOMER

9. R07899 (MNXR17658_i), EC 2.3.1.16
   CoA + OPC4-3-ketoacyl-CoA <-> acetyl-CoA(4-) + jasmonoyl-CoA  (intracellular)
   Genes: MetaCyc_GHU8_5795_MONOMER

10. R07902 (MNXR60559_i), EC 3.1.2.20, 3.2.1.-
   H2O + jasmonoyl-CoA <-> H(+) + CoA + (+)-7-iso-jasmonate  (intracellular)
   Genes: MetaCyc_GHU8_2129_MONOMER or MetaCyc_GHU8_3405_MONOMER or MetaCyc_GHU8_3460_MONOMER